anandamide biosynthesis I in Hyphomicrobium nitrativorans
Subsystem of Hyphomicrobium-nitrativorans (paromita98/RECONSTRUCTION-OF-GENOME-SCALE-METABOLIC-MODEL), a genome-scale metabolic model of Hyphomicrobium nitrativorans. It holds 19 reactions and 1 gene.

1. sn-Glycero-3-phosphocholine glycerophosphohydrolase (rxn00758_c0), EC 3.1.4.2
   H2O + Glycerophosphocholine -> H+ + Glycerol-3-phosphate + Choline  (cytosol)
   Genes: NC_022997_1_3182245_3180458
   KEGG R01030; MetaNetX MNXR100410

2. sn-Glycero-3-phosphoethanolamine glycerophosphohydrolase (rxn01073_c0), EC 3.1.4.2
   H2O + Glycerophosphoethanolamine -> H+ + Glycerol-3-phosphate + Aminoethanol  (cytosol)
   Genes: NC_022997_1_3182245_3180458
   KEGG R01470; MetaNetX MNXR100411

3. Acyl-CoA:2-acyl-sn-glycerol-3-phosphate O-acyltransferase (rxn06141_c0), EC 2.3.1.51
   Acyl-CoA + 2-Acyl-sn-glycerol 3-phosphate -> H+ + CoA + 1,2-diacyl-sn-glycerol 3-phosphate  (cytosol)
   KEGG R02242; MetaNetX MNXR107401

4. 1-tetradecanoyl-sn-glycerol 3-phosphate O-acyltransferase (n-C12:0) (rxn08083_c0), EC 2.3.1.51
   H+ + Dodecanoyl-ACP + 1-dodecanoyl-sn-glycerol 3-phosphate -> ACP + 1,2-didodecanoyl-sn-glycerol 3-phosphate  (cytosol)

5. 1-tetradecanoyl-sn-glycerol 3-phosphate O-acyltransferase (n-C14:0) (rxn08084_c0), EC 2.3.1.51
   H+ + Myristoyl-ACP + 1-tetradecanoyl-sn-glycerol 3-phosphate <-> ACP + 1,2-ditetradecanoyl-sn-glycerol 3-phosphate  (cytosol)
   MetaNetX MNXR120588

6. 1-tetradec-7-enoyl-sn-glycerol 3-phosphate O-acyltransferase (n-C14:1) (rxn08085_c0), EC 2.3.1.51
   Tetradecenoyl-ACP + 1-tetradec-7-enoyl-sn-glycerol 3-phosphate -> ACP + 1,2-ditetradec-7-enoyl-sn-glycerol 3-phosphate  (cytosol)

7. 1-hexadecanoyl-sn-glycerol 3-phosphate O-acyltransferase (n-C16:0) (rxn08086_c0), EC 2.3.1.51
   Palmitoyl-ACP + 1-hexadecanoyl-sn-glycerol 3-phosphate -> ACP + 1,2-dihexadecanoyl-sn-glycerol 3-phosphate  (cytosol)

8. 1-hexadec-7-enoyl-sn-glycerol 3-phosphate O-acyltransferase (n-C16:1) (rxn08087_c0), EC 2.3.1.51
   Hexadecenoyl-ACP + 1-hexadec-9-enoyl-sn-glycerol 3-phosphate -> ACP + 1,2-dihexadec-9-enoyl-sn-glycerol 3-phosphate  (cytosol)

9. 1-octadecanoyl-sn-glycerol 3-phosphate O-acyltransferase (n-C18:0) (rxn08088_c0), EC 2.3.1.51
   H+ + Octadecanoyl-ACP + 1-octadecanoyl-sn-glycerol 3-phosphate -> ACP + 1,2-dioctadecanoyl-sn-glycerol 3-phosphate  (cytosol)

10. 1-octadec-7-enoyl-sn-glycerol 3-phosphate O-acyltransferase (n-C18:1) (rxn08089_c0), EC 2.3.1.51
   Octadecenoyl-ACP + 1-octadec-11-enoyl-sn-glycerol 3-phosphate -> ACP + 1,2-dioctadec-11-enoyl-sn-glycerol 3-phosphate  (cytosol)

11. palmitoyl-1-acylglycerol-3-phosphate O-acyltransferase (rxn10211_c0), EC 2.3.1.51
   Palmitoyl-CoA + 1-hexadecanoyl-sn-glycerol 3-phosphate -> CoA + 1,2-dihexadecanoyl-sn-glycerol 3-phosphate  (cytosol)

12. myristoyl-1-acylglycerol-3-phosphate O-acyltransferase (rxn10212_c0), EC 2.3.1.51
   H+ + Myristoyl-CoA + 1-tetradecanoyl-sn-glycerol 3-phosphate -> CoA + 1,2-ditetradecanoyl-sn-glycerol 3-phosphate  (cytosol)
   MetaNetX MNXR120587

13. stearoyl-1-acylglycerol-3-phosphate O-acyltransferase (rxn10213_c0), EC 2.3.1.51
   H+ + strcoa + 1-octadecanoyl-sn-glycerol 3-phosphate -> CoA + 1,2-dioctadecanoyl-sn-glycerol 3-phosphate  (cytosol)

14. isoheptadecanoyl-1-acylglycerol-3-phosphate O-acyltransferase (rxn10214_c0), EC 2.3.1.51
   fa11coa + 1-isoheptadecanoyl-sn-glycerol 3-phosphate -> H+ + CoA + 1,2-diisoheptadecanoyl-sn-glycerol 3-phosphate  (cytosol)

15. anteisoheptadecanoyl-1-acylglycerol-3-phosphate O-acyltransferase (rxn10215_c0), EC 2.3.1.51
   fa12coa + 1-anteisoheptadecanoyl-sn-glycerol 3-phosphate -> H+ + CoA + 1,2-dianteisoheptadecanoyl-sn-glycerol 3-phosphate  (cytosol)

16. isotetradecanoyl-1-acylglycerol-3-phosphate O-acyltransferase (rxn10216_c0), EC 2.3.1.51
   fa1coa + 1-isotetradecanoyl-sn-glycerol 3-phosphate -> H+ + CoA + 1,2-diisotetradecanoyl-sn-glycerol 3-phosphate  (cytosol)

17. isopentadecanoyl-1-acylglycerol-3-phosphate O-acyltransferase (rxn10217_c0), EC 2.3.1.51
   fa3coa + 1-isopentadecanoyl-sn-glycerol 3-phosphate -> H+ + CoA + 1,2-diisopentadecanoyl-sn-glycerol 3-phosphate  (cytosol)

18. anteisopentadecanoyl-1-acylglycerol-3-phosphate O-acyltransferase (rxn10218_c0), EC 2.3.1.51
   fa4coa + 1-anteisopentadecanoyl-sn-glycerol 3-phosphate -> H+ + CoA + 1,2-dianteisopentadecanoyl-sn-glycerol 3-phosphate  (cytosol)

19. isohexadecanoyl-1-acylglycerol-3-phosphate O-acyltransferase (rxn10219_c0), EC 2.3.1.51
   fa6coa + 1-isohexadecanoyl-sn-glycerol 3-phosphate -> H+ + CoA + 1,2-diisohexadecanoyl-sn-glycerol 3-phosphate  (cytosol)